AGORA 1.03 Solobacterium moorei DSM 22971: Pentose phosphate pathway
Organism: Solobacterium moorei DSM 22971
18 reactions and 22 genes.

reaction | equation | compartment | EC | gene rule | PMID
DRBK: Deoxyribokinase | ATP + 2-deoxy-D-ribose → 2-deoxy-D-ribose 5-phosphate(2-) + ADP + proton | cytosol | 2.7.1.15 | g.207281.CDS.1123 or g.207281.CDS.2178 or g.207281.CDS.1439 | -
DRPAr: 2-Deoxy-D-ribose-5-phosphate acetaldehyde-lyase | 2-deoxy-D-ribose 5-phosphate(2-) ⇌ acetaldehyde + Glyceraldehyde 3-phosphate | cytosol | - | g.207281.CDS.279 | -
EDA_R: 2-dehydro-3-deoxy-D-gluconate-6-phosphate | 2-Dehydro-3-deoxy-D-gluconate 6-phosphate ⇌ Glyceraldehyde 3-phosphate + pyruvate | cytosol | - | (g.207281.CDS.950 or g.207281.CDS.1977 or g.207281.CDS.58) and (g.207281.CDS.950 or g.207281.CDS.1977 or g.207281.CDS.58) | -
TALA: Transaldolase | Glyceraldehyde 3-phosphate + Sedoheptulose 7-phosphate ⇌ D-Erythrose 4-phosphate + D-Fructose 6-phosphate | cytosol | 2.2.1.2 | - | -
FBA3: Sedoheptulose 1,7-bisphosphate D-glyceraldehyde-3-phosphate-lyase | Sedoheptulose 1,7-bisphosphate ⇌ Dihydroxyacetone phosphate + D-Erythrose 4-phosphate | cytosol | 4.1.2, 4.1.2.13 | (g.207281.CDS.999 or g.207281.CDS.1244) or g.207281.CDS.352 | -
TKT2: Transketolase | D-Erythrose 4-phosphate + D-xylulose 5-phosphate(2-) ⇌ D-Fructose 6-phosphate + Glyceraldehyde 3-phosphate | cytosol | 2.2.1.1 | g.207281.CDS.1456 or g.207281.CDS.1259 | -
TKT1: Transketolase | alpha-D-Ribose 5-phosphate + D-xylulose 5-phosphate(2-) ⇌ Glyceraldehyde 3-phosphate + Sedoheptulose 7-phosphate | cytosol | 2.2.1.1 | g.207281.CDS.1456 or g.207281.CDS.1259 | -
PFK_3: ATPSedoheptulose 7-phosphate 1-phosphotransferase | ATP + Sedoheptulose 7-phosphate → ADP + proton + Sedoheptulose 1,7-bisphosphate | cytosol | 2.7.1, 2.7.1.11 | g.207281.CDS.1470 | -
G6PBDH: beta-D-Glucose-6-phosphateNADP+ 1-oxoreductase | beta-D-glucose 6-phosphate + Nicotinamide adenine dinucleotide phosphate ⇌ 6-phospho-D-glucono-1,5-lactone + proton + Nicotinamide adenine dinucleotide phosphate - reduced | cytosol | 1.1.1.363, 1.1.1.49 | g.207281.CDS.556 | -
G6PDH2r: Glucose 6-Phosphate Dehydrogenase | D-Glucose 6-phosphate + Nicotinamide adenine dinucleotide phosphate ⇌ 6-phospho-D-glucono-1,5-lactone + proton + Nicotinamide adenine dinucleotide phosphate - reduced | cytosol | 1.1.1.363, 1.1.1.49 | g.207281.CDS.556 | -
PGL: 6-Phosphogluconolactonase | 6-phospho-D-glucono-1,5-lactone + Water → 6-Phospho-D-gluconate + proton | cytosol | 3.1.1.31 | g.207281.CDS.326 | -
GND: Phosphogluconate Dehydrogenase | 6-Phospho-D-gluconate + Nicotinamide adenine dinucleotide phosphate → carbon dioxide + Nicotinamide adenine dinucleotide phosphate - reduced + D-ribulose 5-phosphate(2-) | cytosol | 1.1.1.351, 1.1.1.44 | g.207281.CDS.386 | -
RPE: Ribulose 5-Phosphate 3-Epimerase | D-ribulose 5-phosphate(2-) ⇌ D-xylulose 5-phosphate(2-) | cytosol | 5.1.3.1 | g.207281.CDS.1983 or g.207281.CDS.688 | -
RPI: Ribose-5-Phosphate Isomerase | alpha-D-Ribose 5-phosphate ⇌ D-ribulose 5-phosphate(2-) | cytosol | 5.3.1.6 | g.207281.CDS.450 | -
GND2: phosphogluconate dehydrogenase, NAD-dependent | 6-Phospho-D-gluconate + Nicotinamide adenine dinucleotide → carbon dioxide + Nicotinamide adenine dinucleotide - reduced + D-ribulose 5-phosphate(2-) | cytosol | - | g.207281.CDS.386 | -
PPM: Phosphopentomutase | alpha-D-Ribose 1-phosphate ⇌ alpha-D-Ribose 5-phosphate | cytosol | 5.4.2, 5.4.2.2, 5.4.2.7 | g.207281.CDS.2260 or g.207281.CDS.855 | -
PRPPS: Phosphoribosylpyrophosphate Synthetase | ATP + alpha-D-Ribose 5-phosphate ⇌ AMP + proton + 5-Phospho-alpha-D-ribose 1-diphosphate | cytosol | 2.7.6.1 | g.207281.CDS.621 | -
RBK: Ribokinase | ATP + D-ribose → ADP + proton + alpha-D-Ribose 5-phosphate | cytosol | 2.7.1.15 | g.207281.CDS.2178 or g.207281.CDS.1123 or g.207281.CDS.1439 | -

Genes: g.207281.CDS.1123, g.207281.CDS.2178, g.207281.CDS.1439, g.207281.CDS.279, g.207281.CDS.950, g.207281.CDS.1977, g.207281.CDS.58, g.207281.CDS.999, g.207281.CDS.1244, g.207281.CDS.352, g.207281.CDS.556, g.207281.CDS.386, g.207281.CDS.1470, g.207281.CDS.326, g.207281.CDS.2260, g.207281.CDS.855, g.207281.CDS.621, g.207281.CDS.1983, g.207281.CDS.688, g.207281.CDS.450, g.207281.CDS.1456, g.207281.CDS.1259